One subsystem of iCTH659 (maranasgroup/iCTH669), a genome-scale metabolic model of an organism or community that the file does not name: 6 reactions and 4 genes.
The model file names no subsystems; reactions are grouped by the subsystem or pathway that their identifiers have in BiGG, VMH, KEGG or MetaCyc, so a group may be only a fragment of its pathway.

- Naphthyl-2-methylene-succinyl-CoA + H2O_c ⇌ Naphthyl-2-hydroxymethyl-succinyl CoA in the cytosol. Naphthyl-2-hydroxymethylsuccinyl-CoA hydratase (EC 4.2.1.-), encoded by GenBank_polysaccharide_biosynthesis_protein_CapD_Clo1313_2997 or GenBank_polysaccharide_biosynthesis_protein_CapD_Clo1313_0239 or GenBank_polysaccharide_biosynthesis_protein_CapD_Clo1313_2905.
- 2-Hydroxy-3-methylbenzalpyruvate + H2O_c → 3-Methylsalicylaldehyde + Pyruvate_c in the cytosol. 2-hydroxy-3-methylbenzalpyruvate hydratase-aldolase (EC 4.2.1.-), encoded by GenBank_polysaccharide_biosynthesis_protein_CapD_Clo1313_2997 or GenBank_polysaccharide_biosynthesis_protein_CapD_Clo1313_0239 or GenBank_polysaccharide_biosynthesis_protein_CapD_Clo1313_2905.
- 1-Naphthalenemethanol + NAD_c ⇌ 1-Naphthaldehyde + H plus c + NADH_c in the cytosol. 1-hydroxymethylnaphthalene:NAD+ oxidoreductase (EC 1.1.1.1), encoded by GenBank_iron__containing_alcohol_dehydrogenase_Clo1313_1798.
- (2-Naphthyl)methanol + NAD_c ⇌ 2-Naphthaldehyde + H plus c + NADH_c in the cytosol. (2-naphthyl)methanol:NAD+ oxidoreductase (EC 1.1.1.1), encoded by GenBank_iron__containing_alcohol_dehydrogenase_Clo1313_1798.
- 2-Hydroxy-3-carboxybenzalpyruvate + H2O_c → 3-Formylsalicylic acid + Pyruvate_c in the cytosol. 2-hydroxy-3-carboxy-benzalpyruvate hydratase-aldolase (EC 4.2.1.-), encoded by GenBank_polysaccharide_biosynthesis_protein_CapD_Clo1313_2997 or GenBank_polysaccharide_biosynthesis_protein_CapD_Clo1313_0239 or GenBank_polysaccharide_biosynthesis_protein_CapD_Clo1313_2905.
- 2-Hydroxy-4-hydroxymethylbenzalpyruvate + H2O_c → 4-Hydroxymethylsalicylaldehyde + Pyruvate_c in the cytosol. 2-hydroxy-4-hydroxymethylbenzalpyruvate hydratase-aldolase (EC 4.2.1.-), encoded by GenBank_polysaccharide_biosynthesis_protein_CapD_Clo1313_2997 or GenBank_polysaccharide_biosynthesis_protein_CapD_Clo1313_0239 or GenBank_polysaccharide_biosynthesis_protein_CapD_Clo1313_2905.

Subsystem: Naphthalene degradation